Cardiolipin Biosynthesis CL(i-12:0/14:0/16:0/19:0) (SMP0230944)

Organism: Homo sapiens
Category: Metabolite Pathway / Metabolic

Summary:
Cardiolipin (CL) is an important component of the inner mitochondrial membrane where it constitutes about 20% of the total lipid composition. It is essential for the optimal function of numerous enzymes that are involved in mitochondrial energy metabolism (Wikipedia). Cardiolipin biosynthesis occurs mainly in the mitochondria, but there also exists an alternative synthesis route for CDP-diacylglycerol that takes place in the endoplasmic reticulum. This second route may supplement this pathway. All membrane-localized enzymes are coloured dark green in the image. First, dihydroxyacetone phosphate (or glycerone phosphate) from glycolysis is used by the cytosolic enzyme glycerol-3-phosphate dehydrogenase [NAD(+)] to synthesize sn-glycerol 3-phosphate. Second, the mitochondrial outer membrane enzyme glycerol-3-phosphate acyltransferase esterifies an acyl-group to the sn-1 position of sn-glycerol 3-phosphate to form 1-acyl-sn-glycerol 3-phosphate (lysophosphatidic acid or LPA). Third, the enzyme 1-acyl-sn-glycerol-3-phosphate acyltransferase converts LPA into phosphatidic acid (PA or 1,2-diacyl-sn-glycerol 3-phosphate) by esterifying an acyl-group to the sn-2 position of the glycerol backbone. PA is then transferred to the inner mitochondrial membrane to continue cardiolipin synthesis. Fourth, magnesium-dependent phosphatidate cytidylyltransferase catalyzes the conversion of PA into CDP-diacylglycerol. Fifth, CDP-diacylglycerol--glycerol-3-phosphate 3-phosphatidyltransferase synthesizes phosphatidylglycerophosphate (PGP). Sixth, phosphatidylglycerophosphatase and protein-tyrosine phosphatase dephosphorylates PGP to form phosphatidylglycerol (PG). Last, cardiolipin synthase catalyzes the synthesis of cardiolipin by transferring a phosphatidyl group from a second CDP-diacylglycerol to PG. It requires a divalent metal cation cofactor.

Reactions among these elements:
1. Dihydroxyacetone phosphate + NADH => Glycerol 3-phosphate + NAD; catalysed by Glycerol-3-phosphate dehydrogenase [NAD(+)], cytoplasmic (GPD1)
2. Isododecanoyl-CoA + Glycerol 3-phosphate => Coenzyme A + LysoPA(i-12:0/0:0); catalysed by Glycerol-3-phosphate acyltransferase (GPAM)

Proteins:
Glycerol-3-phosphate dehydrogenase [NAD(+)], cytoplasmic (GPD1, P21695); 1-Acyl-sn-glycerol-3-phosphate acyltransferase epsilon (AGPAT5, Q9NUQ2); Phosphatidate cytidylyltransferase 2 (CDS2, O95674); CDP-diacylglycerol--glycerol-3-phosphate 3-phosphatidyltransferase, mitochondrial (PGS1, Q32NB8); Phosphatidylglycerophosphatase and protein-tyrosine phosphatase 1 (PTPMT1, Q8WUK0); Cardiolipin synthase (CRLS1, Q9UJA2); Glycerol-3-phosphate acyltransferase

Genes in the diagram:
GPAM

Metabolites:
Coenzyme A; Cytidine monophosphate; Cytidine triphosphate; Dihydroxyacetone phosphate; Glycerol 3-phosphate; Hydrogen Ion; Isododecanoyl-CoA; LysoPA(i-12:0/0:0); NAD; NADH; PG(16:0/16:0); Phosphate; Pyrophosphate; Tetradecanoyl-CoA ; Water

References:
PMID 16678169, PMID 21173190, PMID 22409430, PMID 18238778, PMID 24549054, PMID 7772607, PMID 14702039, PMID 17974005